One subsystem of CR_GAPFILLED (AmDeep/Metabolic-Modelling-Project), a genome-scale metabolic model of an organism or community that the file does not name: 5 reactions and 2 genes.
The model file names no subsystems; reactions are grouped by the subsystem or pathway that their identifiers have in BiGG, VMH, KEGG or MetaCyc, so a group may be only a fragment of its pathway.

1. LL-2,6-Diaminoheptanedioate 2-epimerase, EC 5.1.1.7
   LL-2,6-Diaminopimelate ⇌ meso-2,6-Diaminopimelate  (d0)
   Genes: CHLREDRAFT_150957

2. meso-2,6-diaminoheptanedioate carboxy-lyase (L-lysine-forming)_d0, EC 4.1.1.20
   H+ + meso-2,6-Diaminopimelate → CO2 + L-Lysine  (d0)
   Genes: CHLREDRAFT_146886

3. LL-2,6-diaminoheptanedioate:2-oxoglutarate aminotransferase, EC 2.6.1.83
   2-Oxoglutarate + LL-2,6-Diaminopimelate ⇌ H2O + L-Glutamate + H+ + tetrahydrodipicolinate  (d0)

4. 2,3,4,5-Tetrahydrodipicolinate:NAD+ oxidoreductase, EC 1.3.1.26
   NAD + tetrahydrodipicolinate ⇌ NADH + H+ + Dihydrodipicolinate  (d0)

5. 2,3,4,5-Tetrahydrodipicolinate:NADP+ oxidoreductase, EC 1.3.1.26
   NADP + tetrahydrodipicolinate ⇌ NADPH + H+ + Dihydrodipicolinate  (d0)

Genes: CHLREDRAFT_146886, CHLREDRAFT_150957

Subsystem: Lysine biosynthesis